One subsystem of AGORA2 Salmonella enterica subsp enterica serovar Enteritidis str SE8a, a genome-scale metabolic model of Salmonella enterica subsp enterica serovar Enteritidis str SE8a, version 2.01: 12 reactions and 19 genes.

reaction | equation | compartment | EC | gene rule | PMID
D-Glutamate hydro-lyase (cyclizing) | D-Glutamate <-> 5-Oxo-D-proline + Water | cytosol | - | SEE8A_RS38740 | -
glutamate racemase | D-Glutamate <-> L-glutamate | cytosol | 5.1.1.3 | 696870.3.2085.peg | -
L-Alanine Transaminase | 2-Oxoglutarate + L-alanine <-> L-glutamate + Pyruvate | cytosol | 2.6.1.2 | 696870.3.431.peg | -
ATP:L-glutamate 1-phosphotransferase | ATP + L-glutamate + proton <-> ADP + L-Glutamyl 1-phosphate | cytosol | - | SEE8A_RS37475 or WP_000111274.1 | -
Glutamine Synthetase | ATP + L-glutamate + Ammonium -> ADP + L-glutamine + proton + hydrogenphosphate | cytosol | 6.3.1.2 | 696870.3.1944_18.peg | -
glutaminase | L-glutamine + Water -> L-glutamate + Ammonium | cytosol | 1.4.1.13, 1.4.7.1, 3.5.1.2, 3.5.1.38, 4.3.3.6, 6.3.4.2, 6.3.5.2, 6.3.5.4, 6.3.5.5 | 696870.3.3328.peg | -
Glutamate Decarboxylase | L-glutamate + proton -> 4-Aminobutanoate + Carbon dioxide | cytosol | 4.1.1.15 | WP_000978691.1 or WP_001278580.1 | -
4-aminobutyrate transaminase | 4-Aminobutanoate + 2-Oxoglutarate -> L-glutamate + Succinic semialdehyde | cytosol | 2.6.1.19 | SEE8A_RS35800 | -
L-Glutamate:NADP+ oxidoreductase (transaminating) | 2 L-glutamate + Nicotinamide adenine dinucleotide phosphate <-> 2-Oxoglutarate + L-glutamine + proton + Nicotinamide adenine dinucleotide phosphate - reduced | cytosol | 1.4.1.13 | (SEE8A_RS42305 or SEE8A_RS38685 or SEE8A_RS32660) and SEE8A_RS42300 | -
glutamate synthase (NADH2) | 2-Oxoglutarate + L-glutamine + proton + Nicotinamide adenine dinucleotide - reduced -> 2 L-glutamate + Nicotinamide adenine dinucleotide | cytosol | 1.4.1.13 | 696870.3.1645_2.peg or 696870.3.3776_1.peg or 696870.3.3777_2.peg | -
1-pyrroline-5-carboxylate dehydrogenase | 1-Pyrroline-5-carboxylate + 2 Water + Nicotinamide adenine dinucleotide -> L-glutamate + proton + Nicotinamide adenine dinucleotide - reduced | cytosol | 1.5.1.12 | SEE8A_RS30285 or SEE8A_RS48395 | -
1-pyrroline-5-carboxylate dehydrogenase | L-Glutamate 5-semialdehyde + Water + Nicotinamide adenine dinucleotide -> L-glutamate + 2 proton + Nicotinamide adenine dinucleotide - reduced | cytosol | 1.5.1.12 | SEE8A_RS48395 or SEE8A_RS30285 | -

Genes: SEE8A_RS35800, 696870.3.431.peg, SEE8A_RS37475, WP_000111274.1, 696870.3.1944_18.peg, WP_000978691.1, WP_001278580.1, SEE8A_RS38740, 696870.3.3328.peg, SEE8A_RS42305, SEE8A_RS38685, SEE8A_RS32660, SEE8A_RS42300, 696870.3.2085.peg, 696870.3.1645_2.peg, 696870.3.3776_1.peg, 696870.3.3777_2.peg, SEE8A_RS30285, SEE8A_RS48395

Subsystem: Glutamate metabolism